# 2-Oxocarboxylic acid metabolism - Candidatus Nitronauta litoralis
KEGG pathway nli01210
Organism: Candidatus Nitronauta litoralis (Prokaryotes > Bacteria > Nitrospinota > Nitronauta)
Derived from the reference map by orthology, which does not show that the pathway is active here.
Only part of this genome's gene assignments is listed here.
Class: Pathway map

## Valine/isoleucine biosynthesis, pyruvate => valine / 2-oxobutanoate => isoleucine (module M00019, complete in this genome)
1) Pyruvate => (S)-2-Acetolactate. (S)-2-Acetolactate + CO2 <=> 2 Pyruvate (R00226, EC 2.2.1.6). Catalysed by acetolactate synthase I/II/III large subunit: ilvB (G3M70_02385), G3M70_10765; acetolactate synthase I/III small subunit: ilvN (G3M70_15235).
2) (S)-2-Acetolactate <=> 3-Hydroxy-3-methyl-2-oxobutanoic acid (R05071, EC 1.1.1.86). Catalysed by ketol-acid reductoisomerase: ilvC (G3M70_15230).
3) 3-Hydroxy-3-methyl-2-oxobutanoic acid => (R)-2,3-Dihydroxy-3-methylbutanoate. (R)-2,3-Dihydroxy-3-methylbutanoate + NADP+ <=> 3-Hydroxy-3-methyl-2-oxobutanoic acid + NADPH + H+ (R04440, EC 1.1.1.86). Catalysed by ketol-acid reductoisomerase: ilvC.
- Alternative to steps 2-3: (S)-2-Acetolactate => (R)-2,3-Dihydroxy-3-methylbutanoate. (R)-2,3-Dihydroxy-3-methylbutanoate + NADP+ <=> (S)-2-Acetolactate + NADPH + H+ (R04439, EC 1.1.1.86). Catalysed by ketol-acid reductoisomerase: ilvC.
4) (R)-2,3-Dihydroxy-3-methylbutanoate => 3-Methyl-2-oxobutanoic acid. (R)-2,3-Dihydroxy-3-methylbutanoate <=> 3-Methyl-2-oxobutanoic acid + H2O (R04441, EC 4.2.1.9). Catalysed by dihydroxy-acid dehydratase: ilvD (G3M70_13750).
5) 3-Methyl-2-oxobutanoic acid <=> L-Valine. L-Valine + 2-Oxoglutarate <=> 3-Methyl-2-oxobutanoic acid + L-Glutamate (R01214, EC 2.6.1.42). Catalysed by branched-chain amino acid aminotransferase: G3M70_10555, G3M70_16085, G3M70_16245.
6) New starting compound: 2-Oxobutanoate => (S)-2-Aceto-2-hydroxybutanoate. Pyruvate + 2-Oxobutanoate <=> (S)-2-Aceto-2-hydroxybutanoate + CO2 (R08648, EC 2.2.1.6). Catalysed by acetolactate synthase I/II/III large subunit: ilvB, G3M70_10765; acetolactate synthase I/III small subunit: ilvN.
7) (S)-2-Aceto-2-hydroxybutanoate <=> (R)-3-Hydroxy-3-methyl-2-oxopentanoate (R05069, EC 1.1.1.86). Catalysed by ketol-acid reductoisomerase: ilvC.
8) (R)-3-Hydroxy-3-methyl-2-oxopentanoate => (R)-2,3-Dihydroxy-3-methylpentanoate. (R)-2,3-Dihydroxy-3-methylpentanoate + NADP+ <=> (R)-3-Hydroxy-3-methyl-2-oxopentanoate + NADPH + H+ (R05068, EC 1.1.1.86). Catalysed by ketol-acid reductoisomerase: ilvC.
9) (R)-2,3-Dihydroxy-3-methylpentanoate => (S)-3-Methyl-2-oxopentanoic acid. (R)-2,3-Dihydroxy-3-methylpentanoate <=> (S)-3-Methyl-2-oxopentanoic acid + H2O (R05070, EC 4.2.1.9). Catalysed by dihydroxy-acid dehydratase: ilvD.
10) (S)-3-Methyl-2-oxopentanoic acid <=> L-Isoleucine. L-Isoleucine + 2-Oxoglutarate <=> (S)-3-Methyl-2-oxopentanoic acid + L-Glutamate (R02199, EC 2.6.1.42). Catalysed by branched-chain amino acid aminotransferase: G3M70_10555, G3M70_16085, G3M70_16245.

## Citrate cycle, first carbon oxidation, oxaloacetate => 2-oxoglutarate (module M00010, complete in this genome)
1) Oxaloacetate + Acetyl-CoA => Citrate. Citrate + CoA <=> Acetyl-CoA + H2O + Oxaloacetate (R00351, EC 2.3.3.1). Catalysed by citrate synthase: G3M70_15125.
2) Citrate => Isocitrate. Citrate <=> cis-Aconitate + H2O (R01325, EC 4.2.1.3). Catalysed by aconitate hydratase: G3M70_16640. Then: Isocitrate <=> cis-Aconitate + H2O (R01900, EC 4.2.1.3). Catalysed by aconitate hydratase: G3M70_16640. Alternatively: Citrate <=> Isocitrate (R01324, EC 4.2.1.3). Catalysed by aconitate hydratase: G3M70_16640.
3) Isocitrate => 2-Oxoglutarate. Isocitrate + NADP+ <=> Oxalosuccinate + NADPH + H+ (R01899, EC 1.1.1.42). Catalysed by isocitrate dehydrogenase: G3M70_17595. Then: Oxalosuccinate <=> 2-Oxoglutarate + CO2 (R00268, EC 1.1.1.42). Catalysed by isocitrate dehydrogenase: G3M70_17595. Alternatively: Isocitrate + NADP+ <=> 2-Oxoglutarate + CO2 + NADPH + H+ (R00267, EC 1.1.1.42). Catalysed by isocitrate dehydrogenase: G3M70_17595.

## Ornithine biosynthesis, glutamate => ornithine (module M00028, complete in this genome)
1) L-Glutamate => N-Acetyl-L-glutamate. Acetyl-CoA + L-Glutamate <=> CoA + N-Acetyl-L-glutamate (R00259, EC 2.3.1.1). Catalysed by amino-acid N-acetyltransferase: G3M70_05045; glutamate N-acetyltransferase / amino-acid N-acetyltransferase: argJ (G3M70_08340).
2) N-Acetyl-L-glutamate => N-Acetyl-L-glutamate 5-phosphate. ATP + N-Acetyl-L-glutamate <=> ADP + N-Acetyl-L-glutamate 5-phosphate (R02649, EC 2.7.2.8). Catalysed by acetylglutamate kinase: argB (G3M70_13775).
3) N-Acetyl-L-glutamate 5-phosphate => N-Acetyl-L-glutamate 5-semialdehyde. N-Acetyl-L-glutamate 5-semialdehyde + Orthophosphate + NADP+ <=> N-Acetyl-L-glutamate 5-phosphate + NADPH + H+ (R03443, EC 1.2.1.38). Catalysed by N-acetyl-gamma-glutamyl-phosphate reductase: G3M70_08335.
4) N-Acetyl-L-glutamate 5-semialdehyde => N-Acetylornithine. N-Acetylornithine + 2-Oxoglutarate <=> N-Acetyl-L-glutamate 5-semialdehyde + L-Glutamate (R02283, EC 2.6.1.11). Catalysed by acetylornithine/N-succinyldiaminopimelate aminotransferase: G3M70_00845.
5) N-Acetylornithine => L-Ornithine. N-Acetylornithine + L-Glutamate <=> L-Ornithine + N-Acetyl-L-glutamate (R02282, EC 2.3.1.35). Catalysed by glutamate N-acetyltransferase / amino-acid N-acetyltransferase: argJ.

## Leucine biosynthesis, 2-oxoisovalerate => 2-oxoisocaproate (module M00432, complete in this genome)
1) 3-Methyl-2-oxobutanoic acid + Acetyl-CoA => alpha-Isopropylmalate. alpha-Isopropylmalate + CoA <=> Acetyl-CoA + 3-Methyl-2-oxobutanoic acid + H2O (R01213, EC 2.3.3.13). Catalysed by 2-isopropylmalate synthase: G3M70_03895, G3M70_14100.
2) alpha-Isopropylmalate => (2R,3S)-3-Isopropylmalate. alpha-Isopropylmalate <=> 2-Isopropylmaleate + H2O (R03968, EC 4.2.1.33). Catalysed by 3-isopropylmalate/(R)-2-methylmalate dehydratase large subunit: G3M70_11350; 3-isopropylmalate/(R)-2-methylmalate dehydratase small subunit: G3M70_11345. Then: (2R,3S)-3-Isopropylmalate <=> 2-Isopropylmaleate + H2O (R04001, EC 4.2.1.33). Catalysed by 3-isopropylmalate/(R)-2-methylmalate dehydratase large subunit: G3M70_11350; 3-isopropylmalate/(R)-2-methylmalate dehydratase small subunit: G3M70_11345.
3) (2R,3S)-3-Isopropylmalate => 4-Methyl-2-oxopentanoate. (2R,3S)-3-Isopropylmalate + NAD+ <=> (2S)-2-Isopropyl-3-oxosuccinate + NADH + H+ (R04426, EC 1.1.1.85). Catalysed by 3-isopropylmalate dehydrogenase: leuB (G3M70_15555). Then: 4-Methyl-2-oxopentanoate + CO2 <=> (2S)-2-Isopropyl-3-oxosuccinate (R01652). Non-enzymatic.

## Ectoine biosynthesis, aspartate => ectoine (module M00033, complete in this genome)
1) L-Aspartate => 4-Phospho-L-aspartate. ATP + L-Aspartate <=> ADP + 4-Phospho-L-aspartate (R00480, EC 2.7.2.4). Catalysed by aspartate kinase: G3M70_03900.
2) 4-Phospho-L-aspartate => L-Aspartate 4-semialdehyde. L-Aspartate 4-semialdehyde + Orthophosphate + NADP+ <=> 4-Phospho-L-aspartate + NADPH + H+ (R02291, EC 1.2.1.11). Catalysed by aspartate-semialdehyde dehydrogenase: G3M70_15560.
3) L-Aspartate 4-semialdehyde => L-2,4-Diaminobutanoate. L-Glutamate + L-Aspartate 4-semialdehyde <=> 2-Oxoglutarate + L-2,4-Diaminobutanoate (R06977, EC 2.6.1.76). Catalysed by diaminobutyrate-2-oxoglutarate transaminase: ectB (G3M70_03600).
4) L-2,4-Diaminobutanoate => N(gamma)-Acetyldiaminobutyrate. L-2,4-Diaminobutanoate + Acetyl-CoA <=> N(gamma)-Acetyldiaminobutyrate + CoA (R06978, EC 2.3.1.178). Catalysed by L-2,4-diaminobutyric acid acetyltransferase: ectA (G3M70_03605).
5) N(gamma)-Acetyldiaminobutyrate => Ectoine. N(gamma)-Acetyldiaminobutyrate <=> H2O + Ectoine (R06979, EC 4.2.1.108). Catalysed by L-ectoine synthase: G3M70_03595.

## Isoleucine biosynthesis, pyruvate => 2-oxobutanoate (module M00535, partly present)
1) Pyruvate => (R)-2-Methylmalate. Reaction R07399.
2) (R)-2-Methylmalate => 2-Methylmaleate. (R)-2-Methylmalate <=> 2-Methylmaleate + H2O (R03896, EC 4.2.1.35). Catalysed by 3-isopropylmalate/(R)-2-methylmalate dehydratase large subunit: G3M70_11350; 3-isopropylmalate/(R)-2-methylmalate dehydratase small subunit: G3M70_11345.
3) 2-Methylmaleate => D-erythro-3-Methylmalate. 2-Methylmaleate + H2O <=> D-erythro-3-Methylmalate (R03898, EC 4.2.1.35). Catalysed by 3-isopropylmalate/(R)-2-methylmalate dehydratase large subunit: G3M70_11350; 3-isopropylmalate/(R)-2-methylmalate dehydratase small subunit: G3M70_11345.
4) D-erythro-3-Methylmalate => 2-Oxobutanoate. 2-Oxobutanoate + CO2 + NADH + H+ <=> D-erythro-3-Methylmalate + NAD+ (R00994, EC 1.1.1.85). Catalysed by 3-isopropylmalate dehydrogenase: leuB.

## Further reactions
- Links 2-Oxoglutarate + L-Phenylalanine and L-Glutamate + Phenylpyruvate. L-Phenylalanine + 2-Oxoglutarate <=> Phenylpyruvate + L-Glutamate (R00694, EC 2.6.1.1). Catalysed by aspartate aminotransferase: G3M70_05455; aspartate aminotransferase: G3M70_08680.
- Links 2-Oxoglutarate + L-Tyrosine and L-Glutamate + 3-(4-Hydroxyphenyl)pyruvate. L-Tyrosine + 2-Oxoglutarate <=> 3-(4-Hydroxyphenyl)pyruvate + L-Glutamate (R00734, EC 2.6.1.1). Catalysed by aspartate aminotransferase: G3M70_05455; aspartate aminotransferase: G3M70_08680.
- 2-Oxoglutarate => Succinyl-CoA. 2-Oxoglutarate + CoA + NAD+ <=> Succinyl-CoA + CO2 + NADH + H+ (R08549, EC 1.2.1.105). Catalysed by dihydrolipoyl dehydrogenase: lpdA (G3M70_15785), G3M70_16790.
- 2-Oxoadipate => Glutaryl-CoA. 2-Oxoadipate + CoA + NAD+ <=> Glutaryl-CoA + CO2 + NADH + H+ (R01933, EC 1.2.1.-). Catalysed by dihydrolipoyl dehydrogenase: lpdA, G3M70_16790.
- Pyruvate => Acetyl-CoA. Pyruvate + CoA + NAD+ <=> Acetyl-CoA + CO2 + NADH + H+ (R00209, EC 1.2.1.104). Catalysed by dihydrolipoyl dehydrogenase: lpdA, G3M70_16790.
- Pyruvate => Acetyl-CoA. 2 Reduced ferredoxin + Acetyl-CoA + CO2 + 2 H+ <=> 2 Oxidized ferredoxin + Pyruvate + CoA (R01196, EC 1.2.7.1). Catalysed by pyruvate ferredoxin oxidoreductase alpha subunit: G3M70_06755, G3M70_07775, G3M70_13170; pyruvate ferredoxin oxidoreductase beta subunit: G3M70_06750, G3M70_07780, G3M70_13165; pyruvate ferredoxin oxidoreductase delta subunit: G3M70_07790; pyruvate ferredoxin oxidoreductase gamma subunit: G3M70_06760, G3M70_07785, G3M70_13160.
- 3-Methyl-2-oxobutanoic acid => 2-Methylpropanoyl-CoA. 3-Methyl-2-oxobutanoic acid + CoA + NAD+ <=> 2-Methylpropanoyl-CoA + CO2 + NADH + H+ (R01210, EC 1.2.1.25). Catalysed by dihydrolipoyl dehydrogenase: lpdA, G3M70_16790.
- 2-Oxobutanoate => Propanoyl-CoA. 2 Oxidized ferredoxin + 2-Oxobutanoate + CoA <=> 2 Reduced ferredoxin + Propanoyl-CoA + CO2 + 2 H+ (R01199, EC 1.2.7.1). Catalysed by pyruvate ferredoxin oxidoreductase alpha subunit: G3M70_06755, G3M70_07775, G3M70_13170; pyruvate ferredoxin oxidoreductase beta subunit: G3M70_06750, G3M70_07780, G3M70_13165; pyruvate ferredoxin oxidoreductase delta subunit: G3M70_07790; pyruvate ferredoxin oxidoreductase gamma subunit: G3M70_06760, G3M70_07785, G3M70_13160.
- 2-Oxobutanoate <=> (S)-2-Aminobutanoate. (S)-2-Aminobutanoate + 2-Oxoglutarate <=> 2-Oxobutanoate + L-Glutamate (R10991, EC 2.6.1.42). Catalysed by branched-chain amino acid aminotransferase: G3M70_10555, G3M70_16085, G3M70_16245.
- (S)-3-Methyl-2-oxopentanoic acid => (S)-2-Methylbutanoyl-CoA. (S)-3-Methyl-2-oxopentanoic acid + CoA + NAD+ <=> (S)-2-Methylbutanoyl-CoA + CO2 + NADH + H+ (R03171, EC 1.2.1.25). Catalysed by dihydrolipoyl dehydrogenase: lpdA, G3M70_16790.
- Oxaloacetate <=> L-Aspartate. L-Aspartate + 2-Oxoglutarate <=> Oxaloacetate + L-Glutamate (R00355, EC 2.6.1.1). Catalysed by aspartate aminotransferase: G3M70_05455; aspartate aminotransferase: G3M70_08680.
- alpha-Isopropylmalate => (2R,3S)-3-Isopropylmalate. (2R,3S)-3-Isopropylmalate <=> alpha-Isopropylmalate (R10170, EC 4.2.1.33). Catalysed by 3-isopropylmalate/(R)-2-methylmalate dehydratase large subunit: G3M70_11350; 3-isopropylmalate/(R)-2-methylmalate dehydratase small subunit: G3M70_11345.
- (2R,3S)-3-Isopropylmalate => 4-Methyl-2-oxopentanoate. (2R,3S)-3-Isopropylmalate + NAD+ <=> 4-Methyl-2-oxopentanoate + CO2 + NADH + H+ (R10052, EC 1.1.1.85). Catalysed by 3-isopropylmalate dehydrogenase: leuB.
- 4-Methyl-2-oxopentanoate <=> L-Leucine. L-Leucine + 2-Oxoglutarate <=> 4-Methyl-2-oxopentanoate + L-Glutamate (R01090, EC 2.6.1.42). Catalysed by branched-chain amino acid aminotransferase: G3M70_10555, G3M70_16085, G3M70_16245.
- 4-Methyl-2-oxopentanoate => 3-Methylbutanoyl-CoA. 4-Methyl-2-oxopentanoate + CoA + NAD+ <=> 3-Methylbutanoyl-CoA + CO2 + NADH + H+ (R01651, EC 1.2.1.25). Catalysed by dihydrolipoyl dehydrogenase: lpdA, G3M70_16790.
- 2-(2'-Methylthio)ethylmalic acid <=> 3-(2'-Methylthio)ethylmalic acid (R08620, EC 4.2.1.170). Catalysed by 3-isopropylmalate/(R)-2-methylmalate dehydratase large subunit: G3M70_11350.
- Links 2-Oxo-5-methylthiopentanoic acid and Homomethionine. 2-Oxo-5-methylthiopentanoic acid + L-Amino acid <=> Homomethionine + 2-Oxo acid (R08622, EC 2.6.1.-). Catalysed by branched-chain amino acid aminotransferase: G3M70_10555, G3M70_16085, G3M70_16245.
- 2-(3'-Methylthio)propylmalic acid <=> 3-(3'-Methylthio)propylmalic acid (R08624, EC 4.2.1.170). Catalysed by 3-isopropylmalate/(R)-2-methylmalate dehydratase large subunit: G3M70_11350.
- Links 2-Oxo-6-methylthiohexanoic acid and Dihomomethionine. 2-Oxo-6-methylthiohexanoic acid + L-Amino acid <=> Dihomomethionine + 2-Oxo acid (R08626, EC 2.6.1.-). Catalysed by branched-chain amino acid aminotransferase: G3M70_10555, G3M70_16085, G3M70_16245.
- 2-(4'-Methylthio)butylmalic acid <=> 3-(4'-Methylthio)butylmalic acid (R08628, EC 4.2.1.170). Catalysed by 3-isopropylmalate/(R)-2-methylmalate dehydratase large subunit: G3M70_11350.
- 2-(5'-Methylthio)pentylmalic acid <=> 3-(5'-Methylthio)pentylmalic acid (R08634, EC 4.2.1.170). Catalysed by 3-isopropylmalate/(R)-2-methylmalate dehydratase large subunit: G3M70_11350.
- 2-(6'-Methylthio)hexylmalic acid <=> 3-(6'-Methylthio)hexylmalic acid (R08641, EC 4.2.1.170). Catalysed by 3-isopropylmalate/(R)-2-methylmalate dehydratase large subunit: G3M70_11350.
- 2-(7'-Methylthio)heptylmalic acid <=> 3-(7'-Methylthio)heptylmalic acid (R08645, EC 4.2.1.170). Catalysed by 3-isopropylmalate/(R)-2-methylmalate dehydratase large subunit: G3M70_11350.

## Modules complete in this genome
- Valine/isoleucine biosynthesis, pyruvate => valine / 2-oxobutanoate => isoleucine (M00019)
- Ornithine biosynthesis, glutamate => ornithine (M00028)
- Ectoine biosynthesis, aspartate => ectoine (M00033)
- Citrate cycle, first carbon oxidation, oxaloacetate => 2-oxoglutarate (M00010)
- Leucine biosynthesis, 2-oxoisovalerate => 2-oxoisocaproate (M00432)
- Pyruvate oxidation, pyruvate => acetyl-CoA (M00307)
